One subsystem of bsubtilis (hollowjellyfish0405/GEM-Analysis-gapseq-AlphaGEM-Zebrafish), a genome-scale metabolic model of an organism or community that the file does not name: 4 reactions and 3 genes.

- 3 H2O + GTP -> PPi + 3 H+ + Formate + 2,5-Diamino-6-(5'-phosphoribosylamino)-4-pyrimidineone in the cytosol. GTP 7,8-8,9-dihydrolase (diphosphate-forming) (EC 3.5.4.25), encoded by sp_P17620_P17620.
- Dihydroneopterin -> Glycolaldehyde + 6-hydroxymethyl dihydropterin in the cytosol. 2-amino-4-hydroxy-6-(D-erythro-1,2,3-trihydroxypropyl)-7,8-dihydropteridine glycolaldehyde-lyase (EC 4.1.2.25), encoded by sp_P28823_P28823.
- ATP + 6-hydroxymethyl dihydropterin -> H+ + AMP + 2-Amino-4-hydroxy-6-hydroxymethyl-7-8-dihydropteridinediphosphate in the cytosol. ATP:2-amino-4-hydroxy-6-hydroxymethyl-7,8-dihydropteridine 6'-pyrophosphotransferase (EC 2.7.6.3), encoded by sp_P29252_P29252.
- ATP + 2-amino-6-[1-hydroxyethyl]-7-methyl-7,8-dihydropterin -> 2 H+ + AMP + [1-(2-amino-7-methyl-4-oxo-7,8-dihydro-3H-pteridin-6-yl)]ethyl diphosphate in the cytosol. 2-amino-4-hydroxy-6-hydroxymethyldihydropteridine diphosphokinase (EC 2.7.6.3), encoded by sp_P29252_P29252.

Genes: sp_P17620_P17620, sp_P29252_P29252, sp_P28823_P28823

Subsystem: 6-hydroxymethyl-dihydropterin diphosphate biosynthesis III (Chlamydia)